De Novo Triacylglycerol Biosynthesis TG(a-25:0/21:0/12:0) (PW148550)

Organism: Mus musculus
Category: Metabolic
Propagated by homology from PW039930

Summary:
A triglyceride (TG, triacylglycerol, TAG, or triacylglyceride) is an ester derived from glycerol and three fatty acids. Triglycerides are the main constituents of body fat in humans and other animals, as well as vegetable fat. They are also present in the blood to enable the bidirectional transference of adipose fat and blood glucose from the liver, and are a major component of human skin oils. (Wikipedia) De novo biosynthesis of triglycerides is also known as the phosphatidic acid pathway, and it is mainly associated with the liver and adipose tissue. All membrane-localized enzymes are coloured dark green in the image. First, dihydroxyacetone phosphate (or glycerone phosphate) from glycolysis is used by the cytosolic enzyme glycerol-3-phosphate dehydrogenase [NAD(+)] to synthesize sn-glycerol 3-phosphate. Second, the mitochondrial outer membrane enzyme glycerol-3-phosphate acyltransferase esterifies an acyl-group to the sn-1 position of sn-glycerol 3-phosphate to form 1-acyl-sn-glycerol 3-phosphate (lysophosphatidic acid or LPA). The next three steps are localized to the endoplasmic reticulum membrane. The enzyme 1-acyl-sn-glycerol-3-phosphate acyltransferase converts LPA into phosphatidic acid (1,2-diacyl-sn-glycerol 3-phosphate) by esterifying an acyl-group to the sn-2 position of the glycerol backbone. Next, magnesium-dependent phosphatidate phosphatase catalyzes the conversion of phosphatidic acid into diacylglycerol. Last, the enzyme diacylglycerol O-acyltransferase synthesizes triacylglycerol from diacylglycerol and a fatty acyl-CoA.

Reactions among these elements:
1. Dihydroxyacetone phosphate + NADH => Glycerol 3-phosphate + NAD; catalysed by Glycerol-3-phosphate dehydrogenase [NAD(+)], cytoplasmic (Gpd1)
2. Anteisopentacosanoyl-CoA + Glycerol 3-phosphate => Coenzyme A + LysoPA(a-25:0/0:0); catalysed by Glycerol-3-phosphate acyltransferase (Gpam)
3. LysoPA(a-25:0/0:0) + Heneicosanoyl-CoA => Coenzyme A + PA(a-25:0/21:0); catalysed by 1-Acyl-sn-glycerol-3-phosphate acyltransferase
4. PA(a-25:0/21:0) + Water => DG(a-25:0/21:0/0:0) + Phosphate; catalysed by Phosphatidate phosphatase
5. DG(a-25:0/21:0/0:0) + Lauroyl-CoA => TG(a-25:0/21:0/12:0) + Coenzyme A; catalysed by Diacylglycerol O-acyltransferase

Proteins:
Glycerol-3-phosphate dehydrogenase [NAD(+)], cytoplasmic (Gpd1, P13707)

Metabolites:
Anteisopentacosanoyl-CoA; Coenzyme A; DG(a-25:0/21:0/0:0); Dihydroxyacetone phosphate; Glycerol 3-phosphate; Heneicosanoyl-CoA; Hydrogen Ion; Lauroyl-CoA; LysoPA(a-25:0/0:0); NAD; NADH; PA(a-25:0/21:0); Phosphate; TG(a-25:0/21:0/12:0); Water